AGORA2 Bacillus cereus R309803: Steroid metabolism
Organism: Bacillus cereus R309803
5 reactions and 7 genes.

- Acetyl-CoA + cortisol <=> CoA + Hydrocortisone acetate in the cytosol. Acetyl-CoA:cortisol O-acetyltransferase, encoded by WP_000476499.1.
- 25(S)-trihydroxycoprostanoyl-CoA + NAD+ <=> 3a,7a-Dihydroxy-5b-24-oxocholestanoyl-CoA + H+ + NADH in the cytosol. 3alpha,7alpha,24-trihydroxy-5beta-cholestanoyl-CoA oxidoreductase (NAD), encoded by WP_000486397.1 or BCERE0009_RS13715 or BCERE0009_RS23780.
- H2O + cholesterol ester <=> R total 2 position + cholesterol + H+ in the cytosol. cholesterol ester acylhydrolase, encoded by BCERE0009_RS11485.
- Ergosterol + NADP+ <=> Ergosta-5,7,22,24,(28)-tetraen-3beta-ol + H+ + NADPH in the cytosol. ergosterol:NADP+ D24(241)-oxidoreductase, encoded by WP_000008029.1.
- 20-hydroxycholesterol + H+ + NADPH + O2 => 17Alpha,20Alpha-Dihydroxycholesterol + H2O + NADP+ in the cytosol. 20Alpha-Hydroxycholesterol, Hydrogen-Donor:Oxygen Oxidoreductase (17-Alpha-Hydroxylating) (EC 1.14.99.9), encoded by WP_033665599.1.